Vitamins and Cofactor Biosynthesis in an organism or community that the file does not name
Subsystem of B3R18 (sirno/niche_expansion_data), a genome-scale metabolic model of an organism or community that the file does not name. It holds 6 reactions and 4 genes.
The model file names no subsystems; reactions are grouped by the subsystem or pathway that their identifiers have in BiGG, VMH, KEGG or MetaCyc, so a group may be only a fragment of its pathway.

1. Acyl Carrier Protein Synthase (ACPS), EC 3.6.1.-
   Coenzyme A + H2O → 2 H+ + Pantetheine 4'-phosphate + Adenosine 3',5'-bisphosphate  (cytosol)
   Genes: SEED_fig_6666666_289155_peg_3658

2. Oxygen Independent coproporphyrinogen-III oxidase (CPPPGOAN2)
   2 S-Adenosyl-L-methionine + Coproporphyrinogen III + 2 Nicotinamide adenine dinucleotide phosphate - reduced + 2 Ferredoxin (oxidized form 4:2) → 2 CO2 + 2 5'-Deoxyadenosine + 2 H+ + 2 L-Methionine + 2 Nicotinamide adenine dinucleotide phosphate + Protoporphyrinogen IX + 2 Ferredoxin (reduced form 4:2)  (cytosol)
   Genes: SEED_fig_6666666_289155_peg_383

3. Hydroxymethylpyrimidine kinase (CTP) (HMPK2)
   4-Amino-5-hydroxymethyl-2-methylpyrimidine + CTP → 4-Amino-2-methyl-5-phosphomethylpyrimidine + CDP + H+  (cytosol)
   Genes: SEED_fig_6666666_289155_peg_2133

4. Hydroxymethylpyrimidine kinase (UTP) (HMPK3)
   4-Amino-5-hydroxymethyl-2-methylpyrimidine + UTP → 4-Amino-2-methyl-5-phosphomethylpyrimidine + H+ + UDP  (cytosol)
   Genes: SEED_fig_6666666_289155_peg_2133

5. Hydroxymethylpyrimidine kinase (GTP) (HMPK4)
   4-Amino-5-hydroxymethyl-2-methylpyrimidine + GTP → 4-Amino-2-methyl-5-phosphomethylpyrimidine + GDP + H+  (cytosol)
   Genes: SEED_fig_6666666_289155_peg_2133

6. Phosphopantothenate-cysteine ligase (PPNCL), EC 6.3.2.5
   D-4'-Phosphopantothenate + CTP + L-Cysteine → N-((R)-4-Phosphopantothenoyl)-L-cysteine + CDP + H+ + Phosphate  (cytosol)
   Genes: SEED_fig_6666666_289155_peg_2611

Genes: SEED_fig_6666666_289155_peg_3658, SEED_fig_6666666_289155_peg_383, SEED_fig_6666666_289155_peg_2133, SEED_fig_6666666_289155_peg_2611